Prevotella_SEED_model (itsamit/BovineGut): Valine, leucine and isoleucine degradation
Organism: an organism or community that the file does not name
6 reactions and 4 genes.
The model file names no subsystems; reactions are grouped by the subsystem or pathway that their identifiers have in BiGG, VMH, KEGG or MetaCyc, so a group may be only a fragment of its pathway.

1. L-Isoleucine:2-oxoglutarate aminotransferase (rxn01575_c0), EC 2.6.1.42
   2-Oxoglutarate + L-Isoleucine ⇌ L-Glutamate + 3MOP  (cytosol_0)
   Genes: fig|6666666.670881.peg.166

2. L-Valine:2-oxoglutarate aminotransferase (rxn00903_c0), EC 2.6.1.42, 2.6.1.6
   2-Oxoglutarate + L-Valine ⇌ L-Glutamate + 3-Methyl-2-oxobutanoate  (cytosol_0)
   Genes: fig|6666666.670881.peg.166

3. L-Leucine:2-oxoglutarate aminotransferase (rxn00806_c0), EC 2.6.1.42, 2.6.1.6, 2.6.1.67
   2-Oxoglutarate + L-Leucine ⇌ L-Glutamate + 4MOP  (cytosol_0)
   Genes: fig|6666666.670881.peg.166

4. Methylmalonyl CoA epimerase (rxn01996_c0), EC 5.1.99.1
   L-methylmalonyl-CoA ⇌ D-methylmalonyl-CoA  (cytosol_0)
   Genes: fig|6666666.670881.peg.1298

5. (2S)-alpha-Leucine 2,3-aminomutase (rxn00807_c0), EC 5.4.3.7
   L-Leucine ⇌ L-beta-Leucine  (cytosol_0)
   Genes: fig|6666666.670881.peg.1776

6. (R)-Methylmalonyl-CoA CoA-carbonylmutase (rxn00602_c0), EC 5.4.99.2
   L-methylmalonyl-CoA → Succinyl-CoA  (cytosol_0)
   Genes: fig|6666666.618173.peg.1728 Closed in the default model.

Genes: fig|6666666.670881.peg.166, fig|6666666.670881.peg.1298, fig|6666666.670881.peg.1776, fig|6666666.618173.peg.1728